One subsystem of Path2Models BMID000000142188, a genome-scale metabolic model of Calothrix sp. PCC 7507: 27 reactions and 25 genes.
The model assigns no subsystems; reactions are grouped by the KEGG pathway of their KEGG reaction, so a group may be only a fragment of its pathway. Arrows are two-way because the pipeline did not curate directions.

reaction | equation | compartment | EC | gene rule | PMID
3-Phospho-D-glycerate:NAD+ 2-oxidoreductase | H(+) + NADH(2-) + 3-phospho-hydroxypyruvate <-> 3-phospho-D-glycerate + NAD(+) | intracellular | 1.1.1.95 | Cal7507_3869 | -
2-Phospho-D-glycerate 2,3-phosphomutase | 3-phospho-D-glycerate <-> 2-phospho-D-glycerate | intracellular | 5.4.2.1, 5.4.2.4 | Cal7507_0960 or Cal7507_2314 or Cal7507_2535 or Cal7507_3482 | -
ATP:(R)-glycerate 3-phosphotransferase | H(+) + 3-phospho-D-glycerate + ADP <-> D-glycerate + ATP | intracellular | 2.7.1.31 | Cal7507_5178 | -
L-Homoserine:NAD+ oxidoreductase | H(+) + NADH(2-) + L-aspartate 4-semialdehyde <-> L-homoserine zwitterion + NAD(+) | intracellular | 1.1.1.3 | Cal7507_2864 | -
ATP:L-homoserine O-phosphotransferase | H(+) + O-phosphonato-L-homoserine(2-) + ADP <-> ATP + L-homoserine zwitterion | intracellular | 2.7.1.39 | Cal7507_1723 | -
L-homoserine:NADP+ oxidoreductase | H(+) + L-aspartate 4-semialdehyde + NADPH <-> L-homoserine zwitterion + NADP(+) | intracellular | 1.1.1.3 | Cal7507_2864 | -
L-Aspartate-4-semialdehyde:NADP+ oxidoreductase (phosphorylating) | H(+) + 4-phosphonato-L-aspartic acid(2-) + NADPH <-> L-aspartate 4-semialdehyde + NADP(+) + phosphate | intracellular | 1.2.1.11 | Cal7507_4846 | -
dihydrolipoylprotein:NAD+ oxidoreductase | H(+) + NADH(2-) + lipoylprotein <-> dihydrolipoylprotein + NAD(+) | intracellular | 1.8.1.4 | Cal7507_5463 | -
S-aminomethyldihydrolipoylprotein:(6S)-tetrahydrofolate aminomethyltransferase (ammonia-forming) | NH4(+) + dihydrolipoylprotein + (6R)-5,10-methylenetetrahydrofolate <-> (6S)-5,6,7,8-tetrahydrofolate + S(8)-aminomethyldihydrolipoylprotein | intracellular | 2.1.2.10 | Cal7507_4700 or Cal7507_3782 | -
glycine:lipoylprotein oxidoreductase (decarboxylating and acceptor-aminomethylating) | CO(2) + S(8)-aminomethyldihydrolipoylprotein <-> glycine + lipoylprotein | intracellular | 1.4.4.2 | Cal7507_4702 | -
L-Serine:glyoxylate aminotransferase | L-serine + glyoxylate <-> glycine + 3-hydroxypyruvate | intracellular | 2.6.1.45 | Cal7507_0547 or Cal7507_3782 | -
L-Allothreonine acetaldehyde-lyase | glycine + acetaldehyde <-> L-allothreonine zwitterion | intracellular | 4.1.2.48, 4.1.2.49, 4.1.2.5 | Cal7507_0774 | -
5,10-Methylenetetrahydrofolate:glycine hydroxymethyltransferase | (6R)-5,10-methylenetetrahydrofolate + H2O + glycine <-> L-serine + (6S)-5,6,7,8-tetrahydrofolate | intracellular | 2.1.2.1 | Cal7507_3782 or Cal7507_4700 | -
L-Serine:pyruvate aminotransferase | pyruvate + L-serine <-> L-alanine zwitterion + 3-hydroxypyruvate | intracellular | 2.6.1.51 | Cal7507_0547 | -
L-serine hydro-lyase (adding homocysteine; L-cystathionine-forming) | H2O + L-cystathionine dizwitterion <-> homocysteine zwitterion + L-serine | intracellular | 4.2.1.22 | Cal7507_6039 | -
Trimethylaminoacetate:L-homosysteine S-methyltransferase | homocysteine zwitterion + betaine <-> N,N-dimethylglycine zwitterion + L-methionine zwitterion | intracellular | 2.1.1.5 | Cal7507_0968 | -
L-serine ammonia-lyase | NH4(+) + pyruvate <-> L-serine | intracellular | 4.2.1.13, 4.3.1.15, 4.3.1.17, 4.3.1.19 | Cal7507_0712 or Cal7507_5131 | -
L-serine hydro-lyase [adding 1-C-(indol-3-yl)glycerol 3-phosphate; L-tryptophan and glyceraldehyde-3-phosphate-forming] | H2O + D-glyceraldehyde 3-phosphate + L-tryptophan zwitterion <-> L-serine + (1S,2R)-1-C-(indol-3-yl)glycerol 3-phosphate(2-) | intracellular | 4.2.1.20 | Cal7507_1538 or Cal7507_5438 | -
L-serine hydro-lyase (adding hydrogen sulfide, L-cysteine-forming) | H2O + L-cysteine zwitterion <-> H(+) + L-serine + hydrogen sulfide | intracellular | 4.2.1.22, 4.4.1.1 | Cal7507_6039 | -
L-threonine acetaldehyde-lyase (glycine-forming) | glycine + acetaldehyde <-> L-threonine zwitterion | intracellular | 4.1.2.48, 4.1.2.5 | Cal7507_0774 | -
L-threonine ammonia-lyase (2-oxobutanoate-forming) | NH4(+) + 2-oxobutanoate <-> L-threonine zwitterion | intracellular | 4.3.1.19 | Cal7507_0712 or Cal7507_5131 | -
O-phospho-L-homoserine phosphate-lyase (adding water;L-threonine-forming) | O-phosphonato-L-homoserine(2-) + H2O <-> L-threonine zwitterion + phosphate | intracellular | 4.2.3.1, 4.2.99.2 | Cal7507_0777 or Cal7507_1546 | -
Glycine:2-oxoglutarate aminotransferase | 2-oxoglutarate + glycine <-> glyoxylate + L-glutamate | intracellular | 2.6.1.4, 2.6.1.44 | Cal7507_0547 | -
Glycine:ferricytochrome-c oxidoreductase (deaminating) | H2O + 2 ferricytochrome c + glycine <-> 2 H(+) + NH4(+) + 2 ferrocytochrome c + glyoxylate | intracellular | 1.4.2.1 | Cal7507_0547 | -
glycine:oxygen oxidoreductase (deaminating) | H2O + glycine + dioxygen <-> NH4(+) + hydrogen peroxide + glyoxylate | intracellular | 1.4.3.19, 1.4.3.3 | Cal7507_0547 | -
aminoacetone:oxygen oxidoreductase(deaminating) | NH4(+) + hydrogen peroxide + methylglyoxal <-> ammonioacetone + H2O + dioxygen | intracellular | 1.4.3.21, 1.4.3.4 | Cal7507_4635 | -
ATP:L-aspartate 4-phosphotransferase | ATP + L-aspartate(1-) <-> 4-phosphonato-L-aspartic acid(2-) + ADP | intracellular | 2.7.2.4 | Cal7507_5160 | -

Subsystem: Glycine, serine and threonine metabolism